Pentose and glucuronate interconversions in Streptomyces venezuelae
Subsystem of Streptomyces venezuelae (jmcamza/biotech-strains-gems), a genome-scale metabolic model of Streptomyces venezuelae. It holds 3 reactions and 2 genes.
The model file names no subsystems; reactions are grouped by the subsystem or pathway that their identifiers have in BiGG, VMH, KEGG or MetaCyc, so a group may be only a fragment of its pathway.

- H+ [extracellular space] + Ribitol [extracellular space] → H+ [cytosol] + Ribitol [cytosol]. Ribitol transport in via proton symporter, no gene assigned.
- Nicotinamide adenine dinucleotide + Ribitol ⇌ H+ + Nicotinamide adenine dinucleotide - reduced + D-Ribulose in the cytosol. Ribitol dehydrogenase (EC 1.1.1.56), encoded by WP_055642993.1.
- ATP + D-Ribulose → ADP + H+ + D-Ribulose 5-phosphate in the cytosol. RBK Dr (EC 2.7.1.16, 2.7.1.47), encoded by WP_055645248.1.